A KEGG organism pathway
Organism: Xanthomonas citri subsp. citri UI6 (Prokaryotes > Bacteria > other Gammaproteobacteria > Xanthomonas)
Derived from the reference map by orthology, which does not show that the pathway is active here.

[Reaction sequence 1]
1. 5-Phospho-alpha-D-ribose 1-diphosphate <=> 1-(5-Phospho-D-ribosyl)-ATP. 1-(5-Phospho-D-ribosyl)-ATP + Diphosphate <=> ATP + 5-Phospho-alpha-D-ribose 1-diphosphate (R01071, EC 2.4.2.17). Catalysed by ATP phosphoribosyltransferase: J158_01972.
2. 1-(5-Phospho-D-ribosyl)-ATP => Phosphoribosyl-AMP. 1-(5-Phospho-D-ribosyl)-ATP + H2O <=> Phosphoribosyl-AMP + Diphosphate (R04035, EC 3.6.1.31). Catalysed by phosphoribosyl-AMP cyclohydrolase / phosphoribosyl-ATP pyrophosphohydrolase: J158_01979.
3. Phosphoribosyl-AMP => 5-(5-Phospho-D-ribosylaminoformimino)-1-(5-phosphoribosyl)-imidazole-4-carboxamide. Phosphoribosyl-AMP + H2O <=> 5-(5-Phospho-D-ribosylaminoformimino)-1-(5-phosphoribosyl)-imidazole-4-carboxamide (R04037, EC 3.5.4.19). Catalysed by phosphoribosyl-AMP cyclohydrolase / phosphoribosyl-ATP pyrophosphohydrolase: J158_01979.
4. 5-(5-Phospho-D-ribosylaminoformimino)-1-(5-phosphoribosyl)-imidazole-4-carboxamide <=> N-(5'-Phospho-D-1'-ribulosylformimino)-5-amino-1-(5''-phospho-D-ribosyl)-4-imidazolecarboxamide (R04640, EC 5.3.1.16). Catalysed by phosphoribosylformimino-5-aminoimidazole carboxamide ribotide isomerase: J158_01977.
5. N-(5'-Phospho-D-1'-ribulosylformimino)-5-amino-1-(5''-phospho-D-ribosyl)-4-imidazolecarboxamide => D-erythro-1-(Imidazol-4-yl)glycerol 3-phosphate. N-(5'-Phospho-D-1'-ribulosylformimino)-5-amino-1-(5''-phospho-D-ribosyl)-4-imidazolecarboxamide + L-Glutamine <=> D-erythro-1-(Imidazol-4-yl)glycerol 3-phosphate + 1-(5'-Phosphoribosyl)-5-amino-4-imidazolecarboxamide + L-Glutamate (R04558, EC 4.3.2.10). Catalysed by imidazole glycerol-phosphate synthase subunit HisF: J158_01978; imidazole glycerol-phosphate synthase subunit HisH: J158_01976.
6. D-erythro-1-(Imidazol-4-yl)glycerol 3-phosphate => 3-(Imidazol-4-yl)-2-oxopropyl phosphate. D-erythro-1-(Imidazol-4-yl)glycerol 3-phosphate <=> 3-(Imidazol-4-yl)-2-oxopropyl phosphate + H2O (R03457, EC 4.2.1.19). Catalysed by imidazoleglycerol-phosphate dehydratase / histidinol-phosphatase: J158_01975.
7. 3-(Imidazol-4-yl)-2-oxopropyl phosphate <=> L-Histidinol phosphate. L-Histidinol phosphate + 2-Oxoglutarate <=> 3-(Imidazol-4-yl)-2-oxopropyl phosphate + L-Glutamate (R03243, EC 2.6.1.9). Catalysed by histidinol-phosphate aminotransferase: J158_01776, J158_01974, J158_03585.
8. L-Histidinol phosphate => L-Histidinol. L-Histidinol phosphate + H2O <=> L-Histidinol + Orthophosphate (R03013, EC 3.1.3.15). Catalysed by imidazoleglycerol-phosphate dehydratase / histidinol-phosphatase: J158_01975.
9. L-Histidinol => L-Histidinal. L-Histidinol + NAD+ <=> L-Histidinal + NADH + H+ (R03012, EC 1.1.1.23). Catalysed by histidinol dehydrogenase: J158_01973.
10. L-Histidinal => L-Histidine. L-Histidinal + H2O + NAD+ <=> L-Histidine + NADH + H+ (R01163, EC 1.1.1.23). Catalysed by histidinol dehydrogenase: J158_01973.

[Reaction sequence 2]
1. L-Histidine => Urocanate. L-Histidine <=> Urocanate + Ammonia (R01168, EC 4.3.1.3). Catalysed by histidine ammonia-lyase: J158_01786.
2. Urocanate => 4-Imidazolone-5-propanoate. 4-Imidazolone-5-propanoate <=> Urocanate + H2O (R02914, EC 4.2.1.49). Catalysed by urocanate hydratase: J158_01784.
3. 4-Imidazolone-5-propanoate => N-Formimino-L-glutamate. 4-Imidazolone-5-propanoate + H2O <=> N-Formimino-L-glutamate (R02288, EC 3.5.2.7). Catalysed by imidazolonepropionase: J158_01787.
4. N-Formimino-L-glutamate => N-Formyl-L-glutamate. N-Formimino-L-glutamate + H2O <=> N-Formyl-L-glutamate + Ammonia (R02286, EC 3.5.3.13). Catalysed by formimidoylglutamate deiminase: J158_01788.
5. N-Formyl-L-glutamate => L-Glutamate. N-Formyl-L-glutamate + H2O <=> Formate + L-Glutamate (R00525, EC 3.5.1.68). Catalysed by N-formylglutamate deformylase: J158_01785.

[Further reactions]
  L-Glutamate + L-Cysteine => gamma-L-Glutamyl-L-cysteine. ATP + L-Glutamate + L-Cysteine <=> ADP + Orthophosphate + gamma-L-Glutamyl-L-cysteine (R00894, EC 6.3.2.2). Catalysed by glutamate---cysteine ligase: J158_00848.
  L-Histidine => Hercynine. L-Histidine + 3 S-Adenosyl-L-methionine + H+ <=> Hercynine + 3 S-Adenosyl-L-homocysteine (R01169, EC 2.1.1.44). Catalysed by L-histidine Nalpha-methyltransferase: J158_00300.
  Imidazole-4-acetaldehyde => Imidazole-4-acetate. Imidazole-4-acetaldehyde + NAD+ + H2O <=> Imidazole-4-acetate + NADH + H+ (R04065, EC 1.2.1.3). Catalysed by aldehyde dehydrogenase (NAD+): J158_01006, J158_04373.
  N-Methylhistamine => Methylimidazole acetaldehyde. N-Methylhistamine + H2O + Oxygen <=> Methylimidazole acetaldehyde + Ammonia + Hydrogen peroxide (R04674, EC 1.4.3.4). Catalysed by monoamine oxidase: J158_03588.

The pathway described above: Histidine metabolism - Xanthomonas citri subsp. citri UI6
KEGG pathway xcj00340
Class: Metabolism > Amino acid metabolism

[Modules complete in this genome]
  Histidine biosynthesis, PRPP => histidine (M00026)
  Histidine degradation, histidine => N-formiminoglutamate => glutamate (M00045)
